Histidine metabolism in Lacticaseibacillus rhamnosus
Subsystem of Lactobacillus rhamnosus strain Lrh3 (Tjmoutinho/Lactobacillus), a genome-scale metabolic model of Lacticaseibacillus rhamnosus. It holds 15 reactions and 17 genes.
The model file names no subsystems; reactions are grouped by the subsystem or pathway that their identifiers have in BiGG, VMH, KEGG or MetaCyc, so a group may be only a fragment of its pathway.

1. 5-Amino-2-oxopentanoate:2-oxoglutarate aminotransferase (rxn02320_c), EC 2.6.1.9
   2-Oxoglutarate + L-histidinol-phosphate <-> L-Glutamate + imidazole acetol-phosphate  (cytosol)
   Genes: 47715_._157_._peg_._1113 or 47715_._157_._peg_._1124

2. N-Formyl-L-glutamate amidohydrolase (rxn00375_c), EC 3.5.1.68
   H2O + N-Formyl-L-glutamate <-> L-Glutamate + Formate  (cytosol)
   Genes: 47715_._157_._peg_._1478

3. N-Formimino-L-glutamate formiminohydrolase (rxn01639_c), EC 3.5.3.8
   L-Glutamate + Formamide -> H2O + N-Formimino-L-glutamate  (cytosol)
   Genes: 47715_._157_._peg_._2707

4. 5-Formiminotetrahydrofolate:L-glutamate N-formiminotransferase (rxn01641_c), EC 2.1.2.5
   L-Glutamate + 5-Formiminotetrahydrofolate <-> Tetrahydrofolate + N-Formimino-L-glutamate  (cytosol)
   Genes: 47715_._157_._peg_._1144 or 47715_._157_._peg_._709

5. N-Formyl-L-aspartate amidohydrolase (rxn00376_c), EC 3.5.1.15, 3.5.1.8
   H2O + N-Formyl-L-aspartate <-> L-Aspartate + Formate  (cytosol)
   Genes: 47715_._157_._peg_._1166

6. 1-(5-phospho-D-ribosyl)-ATP:diphosphate phospho-alpha-D-ribosyl-transferase (rxn00789_c), EC 2.4.2.17
   ATP + PRPP -> PPi + H+ + Phosphoribosyl-ATP  (cytosol)
   Genes: 47715_._157_._peg_._1122

7. Phosphoribosyl-ATP pyrophosphohydrolase (rxn02834_c), EC 3.6.1.31
   H2O + Phosphoribosyl-ATP -> PPi + 2 H+ + Phosphoribosyl-AMP  (cytosol)
   Genes: (47715_._157_._peg_._1114 or 47715_._157_._peg_._1115) and 47715_._157_._peg_._1115

8. 1-(5-phospho-D-ribosyl)-AMP 1,6-hydrolase (rxn02835_c), EC 3.5.4.19
   H2O + Phosphoribosyl-AMP <-> phosphoribosylformiminoaicar-phosphate  (cytosol)
   Genes: (47715_._157_._peg_._1114 or 47715_._157_._peg_._1115) and 47715_._157_._peg_._1115

9. N-(5'-Phospho-D-ribosylformimino)-5-amino-1- (5''-phospho-D-ribosyl)-4-imidazolecarboxamide ketol-isomerase (rxn03175_c), EC 5.3.1.16
   H+ + phosphoribosylformiminoaicar-phosphate <-> phosphoribulosylformimino-AICAR-phosphate  (cytosol)
   Genes: 47715_._157_._peg_._1117

10. Imidazole-glycerol-3-phosphate synthase (rxn03135_c), EC 2.4.2.-, 4.1.3.-, 4.3.2.10
   L-Glutamine + phosphoribulosylformimino-AICAR-phosphate -> L-Glutamate + 2 H+ + D-erythro-imidazol-glycerol-phosphate + AICAR  (cytosol)
   Genes: 47715_._157_._peg_._1116

11. D-erythro-1-(Imidazol-4-yl)glycerol 3-phosphate hydro-lyase (rxn02473_c), EC 4.2.1.19
   D-erythro-imidazol-glycerol-phosphate -> H2O + imidazole acetol-phosphate  (cytosol)
   Genes: 47715_._157_._peg_._1119 or 47715_._157_._peg_._1994

12. L-Histidinol-phosphate phosphohydrolase (rxn02160_c), EC 3.1.3.15
   H2O + L-histidinol-phosphate -> Phosphate + L-Histidinol  (cytosol)
   Genes: 47715_._157_._peg_._1466

13. L-Histidinol:NAD+ oxidoreductase (rxn02159_c), EC 1.1.1.23
   NAD + L-Histidinol <-> NADH + H+ + L-Histidinal  (cytosol)
   Genes: 47715_._157_._peg_._1121 or 47715_._157_._peg_._1121

14. L-Histidinal:NAD+ oxidoreductase (rxn00863_c), EC 1.1.1.23
   H2O + NAD + L-Histidinal -> NADH + 2 H+ + L-Histidine  (cytosol)
   Genes: 47715_._157_._peg_._1121 or 47715_._157_._peg_._1121

15. beta-Alanyl-N(pai)-methyl-L-histidine hydrolase (rxn02353_c), EC 3.4.13.20, 3.4.13.5
   H2O + Anserine <-> beta-Alanine + 1-Methylhistidine  (cytosol)
   Genes: 47715_._157_._peg_._471